Glutathione metabolism in Bacillus atrophaeus C89
Subsystem of AGORA2 Bacillus atrophaeus C89, a genome-scale metabolic model of Bacillus atrophaeus C89, version 2.01. It holds 10 reactions and 15 genes.

1. Alanyl Aminopeptidase (Cys-Gly), EC 3.4.11.1, 3.4.11.2, 3.4.11.23, 3.4.13.-, 3.4.13.18
   L-cysteinylglycine + H2O → L-cysteine + Glycine  (cytosol)
   Genes: (UY9_RS17690 or UY9_RS16155) or UY9_RS10335 or UY9_RS02685
   Rhea 28786; KEGG R00899; MetaNetX MNXR95828

2. Glutathione:poly(4-glutamyl-cysteinyl)glycine 4-glutamylcysteinyltransferase
   (gamma-Glutamylcysteine)n-glycine + Reduced glutathione ⇌ [Glu(-Cys)]n+1-Gly + Glycine  (cytosol)
   Genes: WP_003326011.1 or WP_003326642.1

3. trypanothione:hydroperoxide oxidoreductase
   N1,N8-Bis(glutathionyl)spermidine + Hydroperoxide ⇌ H2O + ROH + Trypanothione disulfide  (cytosol)
   Genes: WP_003327384.1 or WP_004430644.1 or ahpC

4. (5-L-Glutamyl)-L-Amino-Acid 5-Glutamyltransferase (Cyclizing), EC 2.3.2.4
   gamma-L-Glutamyl-L-cysteine → 5-oxoprolinate + L-cysteine  (cytosol)
   Genes: WP_003329144.1
   KEGG R02743; MetaNetX MNXR105350

5. 5-Oxoproline Amidohydrolase (ATP-Hydrolysing) (Ir), EC 3.5.2.9
   5-oxoprolinate + ATP + 2 H2O → ADP + L-glutamate + H+ + phosphate  (cytosol)
   Genes: UY9_RS07605 or WP_003326487.1
   MetaNetX MNXR33124

6. (5-Glutamyl)-peptide:amino-acid 5-glutamyltransferase, EC 2.3.2.2
   L-3-Cyanoalanine + L-glutamate + H+ ⇌ gamma-Glutamyl-beta-cyanoalanine + H2O  (cytosol)
   Genes: UY9_RS08325 or UY9_RS05665
   MetaNetX MNXR74185

7. (5-Glutamyl)-peptide:amino-acid 5-glutamyltransferase, EC 2.3.2.2
   L-3-Cyanoalanine + L-glutamate + 2 H+ → gamma-Glutamyl-3-aminopropiononitrile + CO2 + H2O  (cytosol)
   Genes: UY9_RS05665 or UY9_RS08325
   MetaNetX MNXR79647

8. Gamma-glutamyltransferase, EC 2.3.2.2
   L-cysteinylglycine + L-glutamate → Reduced glutathione + H2O  (cytosol)
   Genes: UY9_RS05665 or UY9_RS08325
   MetaNetX MNXR31648

9. Glutathione: 15-HPETE oxidoreductase
   15(S)-HPETE(1-) + 2 Reduced glutathione ⇌ Oxidized glutathione + H2O + (15S)-15-Hydroxy-5,8,11-cis-13-trans-eicosatetraenoate  (cytosol)
   Genes: WP_003325695.1

10. Glutathione Peroxidase, EC 1.11.1.9
   2 Reduced glutathione + Hydrogen peroxide → Oxidized glutathione + 2 H2O  (cytosol)
   Genes: WP_003325695.1 or WP_003325695.1
   MetaNetX MNXR2828

Genes: UY9_RS08325, UY9_RS05665, UY9_RS17690, UY9_RS16155, UY9_RS10335, UY9_RS02685, WP_003325695.1, UY9_RS07605, WP_003326487.1, WP_003326011.1, WP_003326642.1, WP_003327384.1, WP_004430644.1, ahpC, WP_003329144.1